AGORA2 Bacillus cereus NVH0597 99: Aminosugar metabolism
Organism: Bacillus cereus NVH0597 99
14 reactions and 32 genes.

1. Phosphoacetylglucosamine Mutase, EC 5.4.2.3
   N-acetyl-D-glucosamine 6-phosphate(2-) ⇌ N-Acetyl-D-glucosamine 1-phosphate  (cytosol)
   Genes: WP_001046067.1 or BC059799_RS08260

2. UDP-N-Acetylglucosamine Diphosphorylase, EC 2.7.7.23
   N-Acetyl-D-glucosamine 1-phosphate + H+ + UTP → Diphosphate + UDP-N-acetyl-alpha-D-glucosamine(2-)  (cytosol)
   Genes: (BC059799_RS24050 and BC059799_RS24050) or (WP_038356813.1 or WP_000504155.1 or BC059799_RS21965)

3. UDP-N-acetylglucosamine 2-epimerase, EC 5.1.3.14
   UDP-N-acetyl-alpha-D-glucosamine(2-) ⇌ UDP-N-acetyl-D-mannosamine  (cytosol)
   Genes: WP_000140129.1 or BC059799_RS11475 or WP_001990018.1 or BC059799_RS11850

4. beta-1,4-N-acetylmannosaminyltransferase, EC 2.4.1.187
   UDP-N-acetyl-D-mannosamine + Undecaprenyl diphospho N-acetyl-glucosamine ⇌ N-Acetyl-beta-D-mannosaminyl-1,4-N-acetyl-D- glucosaminyldiphosphoundecaprenol + H+ + UDP  (cytosol)
   Genes: BC059799_RS19435 or BC059799_RS25315

5. UDP-N-acetyl-D-mannosamine oxidoreductase, EC 1.1.1.336
   H2O + 2 NAD+ + UDP-N-acetyl-D-mannosamine → 3 H+ + 2 NADH + UDP-N-acetyl-D-mannosaminouronate  (cytosol)
   Genes: BC059799_RS11460 or WP_001990613.1 or WP_001990015.1

6. UDP-N-acetyl-D-glucosamine 2-epimerase (Hydrolysis), EC 3.2.1.183, 5.1.3.14, 5.1.3.7
   H2O + UDP-N-acetyl-alpha-D-glucosamine(2-) ⇌ N-acetyl-D-mannosamine + H+ + UDP  (cytosol)
   Genes: WP_001990018.1 or BC059799_RS11475 or WP_000140129.1 or BC059799_RS11850

7. N-Acetyl-D-Mannosamine Kinase, EC 2.7.1.60
   N-acetyl-D-mannosamine + ATP → N-acetyl-D-mannosamine 6-phosphate(2-) + ADP + H+  (cytosol)
   Genes: BC059799_RS15285

8. UDP-N-Acetylglucosamine 4-Epimerase, EC 5.1.3.7
   UDP-N-acetyl-alpha-D-glucosamine(2-) ⇌ UDP-N-acetyl-D-galactosamine(2-)  (cytosol)
   Genes: WP_000996149.1 or BC059799_RS00260 or WP_033668777.1 or BC059799_RS11495 or BC059799_RS19305

9. UDP-N-acetylglucosamine 1-carboxyvinyltransferase (EC 2.5.1.7)
   Phosphoenolpyruvate + UDP-N-acetyl-alpha-D-glucosamine(2-) ⇌ phosphate + UDP-N-acetyl-3-O-(1-carboxyvinyl)-D-glucosamine  (cytosol)
   Genes: BC059799_RS11380 or BC059799_RS19850 or WP_000411264.1 or WP_000413260.1

10. N-Acetylglucosamine-6-Phosphate Deacetylase, EC 3.5.1.25
   N-acetyl-D-glucosamine 6-phosphate(2-) + H2O → Acetate + D-Glucosamine 6-phosphate  (cytosol)
   Genes: WP_001983978.1 or BC059799_RS08060

11. Glucosamine-6-Phosphate Deaminase, EC 3.5.99.6
   D-Glucosamine 6-phosphate + H2O → D-Fructose 6-phosphate + Ammonium  (cytosol)
   Genes: BC059799_RS08055 or WP_001024206.1

12. Glutamine-Fructose-6-Phosphate Transaminase, EC 2.6.1.16
   D-Fructose 6-phosphate + L-glutamine → D-Glucosamine 6-phosphate + L-glutamate  (cytosol)
   Genes: BC059799_RS20040

13. CDPglucose 4,6-hydro-lyase, EC 4.2.1.45
   CDPglucose → CDP-4-dehydro-6-deoxy-D-glucose + H2O  (cytosol)
   Genes: BC059799_RS06165 or WP_001989441.1

14. UDPglucosamine 4-epimerase
   UDP-glucosamine ⇌ UDP-galactosamine  (cytosol)
   Genes: WP_000996149.1 or WP_033668777.1 or BC059799_RS00260 or BC059799_RS11495 or BC059799_RS19305

Genes: WP_001046067.1, BC059799_RS08260, WP_001983978.1, BC059799_RS08060, BC059799_RS15285, BC059799_RS06165, WP_001989441.1, WP_000996149.1, WP_033668777.1, BC059799_RS00260, BC059799_RS11495, BC059799_RS19305, BC059799_RS08055, WP_001024206.1, BC059799_RS20040, BC059799_RS19435, BC059799_RS25315, BC059799_RS11460, WP_001990613.1, WP_001990015.1, WP_000140129.1, BC059799_RS11475, WP_001990018.1, BC059799_RS11850, BC059799_RS11380, BC059799_RS19850, WP_000411264.1, WP_000413260.1, BC059799_RS24050, WP_038356813.1, WP_000504155.1, BC059799_RS21965